One subsystem of AGORA2 Escherichia coli DEC2C, a genome-scale metabolic model of Escherichia coli DEC2C, version 2.01: 3 reactions and 7 genes.

1. 3-Sulfoalanine Carboxy-Lyase, EC 4.1.1.15, 4.1.1.29
   L-cysteate(1-) + H+ => CO2 + Taurine  (cytosol)
   Genes: WP_001295380.1 or WP_000978629.1

2. L-arginine:taurine amidinotransferase
   L-arginine + Taurine <=> Ornithine + Taurocyamine  (cytosol)
   Genes: BF07_RS03400 or BF07_RS00660 or BF07_RS20340 or BF07_RS11340

3. Hypotaurine:NAD+ Oxidoreductase
   H2O + Hypotaurine + NAD+ <=> H+ + NADH + Taurine  (cytosol)
   Genes: WP_000160793.1

Subsystem: Taurine and hypotaurine metabolism